Path2Models BMID000000142363: Glycosaminoglycan degradation
Organism: Shewanella baltica OS117
2 reactions and 1 gene.
The model assigns no subsystems; reactions are grouped by the KEGG pathway of their KEGG reaction, so a group may be only a fragment of its pathway. Arrows are two-way because the pipeline did not curate directions.

1. R07809_c, EC 3.2.1.52
   H2O + MNXM9280 <=> N-acetyl-D-galactosamine + MNXM9325  (intracellular)
   Genes: Sbal117_1513

2. R07810_c, EC 3.2.1.52
   H2O + MNXM7904 <=> N-acetyl-D-galactosamine + MNXM9325  (intracellular)
   Genes: Sbal117_1513